Organism: Mus musculus
Category: Metabolic
Propagated by homology from PW027036

Steps
1. NADH + Dihydroxyacetone phosphate + Hydrogen Ion => NAD + Glycerol 3-phosphate; catalysed by Glycerol-3-phosphate dehydrogenase [NAD(+)], cytoplasmic (Gpd1)
2. Nonadecanoyl-CoA + Glycerol 3-phosphate => Coenzyme A + LPA(19:0/0:0); catalysed by Glycerol-3-phosphate acyltransferase 1, mitochondrial (Gpam)
3. Transport: LPA(19:0/0:0) [Mitochondrial Outer Membrane] => LPA(19:0/0:0) [Endoplasmic Reticulum Membrane]
4. Docosanoyl-CoA + LPA(19:0/0:0) => Coenzyme A + PA(19:0/22:0); catalysed by 1-acyl-sn-glycerol-3-phosphate acyltransferase beta (Agpat2)
5. PA(19:0/22:0) + Water => Phosphate + DG(19:0/22:0/0:0); catalysed by Phosphatidate phosphatase LPIN1 (Lpin1)
6. Lauroyl-CoA + DG(19:0/22:0/0:0) => Coenzyme A + TG(19:0/22:0/12:0); catalysed by Diacylglycerol O-acyltransferase 1 (Dgat1)

Linked pathways
Glycolysis via Dihydroxyacetone phosphate

Proteins
Diacylglycerol O-acyltransferase 1 (Dgat1, Q9Z2A7); Glycerol-3-phosphate acyltransferase 1, mitochondrial (Gpam, Q61586); Phosphatidate phosphatase LPIN1 (Lpin1, Q91ZP3); 1-acyl-sn-glycerol-3-phosphate acyltransferase beta (Agpat2, Q8K3K7); Glycerol-3-phosphate dehydrogenase [NAD(+)], cytoplasmic (Gpd1, P13707)

Metabolites
Coenzyme A; DG(19:0/22:0/0:0); Dihydroxyacetone phosphate; Docosanoyl-CoA; Glycerol 3-phosphate; Hydrogen Ion; LPA(19:0/0:0); Lauroyl-CoA; NAD; NADH; Nonadecanoyl-CoA; PA(19:0/22:0); Phosphate; TG(19:0/22:0/12:0); Water

Description
A triglyceride (TG, triacylglycerol, TAG, or triacylglyceride) is an ester derived from glycerol and three fatty acids. Triglycerides are the main constituents of body fat in humans and other animals, as well as vegetable fat. They are also present in the blood to enable the bidirectional transference of adipose fat and blood glucose from the liver, and are a major component of human skin oils (Wikipedia). De novo biosynthesis of triglycerides is also known as the phosphatidic acid pathway, and it is mainly associated with the liver and adipose tissue. All membrane-localized enzymes are coloured dark green in the image. First, dihydroxyacetone phosphate (or glycerone phosphate) from glycolysis is used by the cytosolic enzyme glycerol-3-phosphate dehydrogenase [NAD(+)] to synthesize sn-glycerol 3-phosphate. Second, the mitochondrial outer membrane enzyme glycerol-3-phosphate acyltransferase esterifies an acyl-group to the sn-1 position of sn-glycerol 3-phosphate to form 1-acyl-sn-glycerol 3-phosphate (lysophosphatidic acid or LPA). The next three steps are localized to the endoplasmic reticulum membrane. The enzyme 1-acyl-sn-glycerol-3-phosphate acyltransferase converts LPA into phosphatidic acid (1,2-diacyl-sn-glycerol 3-phosphate) by esterifying an acyl-group to the sn-2 position of the glycerol backbone. Next, magnesium-dependent phosphatidate phosphatase catalyzes the conversion of phosphatidic acid into diacylglycerol. Last, the enzyme diacylglycerol O-acyltransferase synthesizes triacylglycerol from diacylglycerol and a fatty acyl-CoA.

References
PMID 8944226

Pathway: De Novo Triacylglycerol Biosynthesis TG(19:0/22:0/12:0) (SMP0100960, PW102000)